One subsystem of SRR9219963.asm1 (Gibbons-Lab/2021_microbiome_course_data), a genome-scale metabolic model of an organism or community that the file does not name: 8 reactions and 14 genes.
The model file names no subsystems; reactions are grouped by the subsystem or pathway that their identifiers have in BiGG, VMH, KEGG or MetaCyc, so a group may be only a fragment of its pathway.

1. Glutaminase, EC 1.4.1.13, 1.4.7.1, 3.5.1.2, 3.5.1.38, 4.3.3.6, 6.3.4.2, 6.3.5.2, 6.3.5.4, 6.3.5.5
   L-Glutamine + H2O => L-Glutamate + Ammonium  (periplasm)
   Genes: k141_29_8
   Rhea 15889, 15890; KEGG R00256; MetaNetX MNXR100030

2. UDP N acetylglucosamine diphosphorylase, EC 2.7.7.23
   N-Acetyl-D-glucosamine 1-phosphate + H+ + UTP <=> Diphosphate + UDP-N-acetyl-D-galactosamine  (cytosol)
   Genes: k141_55_20
   MetaNetX MNXR105047

3. Glutamine synthetase, EC 6.3.1.2
   ATP + L-Glutamate + Ammonium => ADP + L-Glutamine + H+ + Phosphate  (cytosol)
   Genes: k141_71_8
   Rhea 16169, 16170; KEGG R00253; MetaNetX MNXR100024

4. Glutaminase, EC 1.4.1.13, 1.4.7.1, 3.5.1.2, 3.5.1.38, 4.3.3.6, 6.3.4.2, 6.3.5.2, 6.3.5.4, 6.3.5.5
   L-Glutamine + H2O => L-Glutamate + Ammonium  (cytosol)
   Genes: k141_112_23 or k141_118_13 or k141_168_50 or k141_195_8 or k141_195_9 or k141_217_2 or k141_29_8
   Rhea 15889, 15890; KEGG R00256; MetaNetX MNXR100030

5. Glutamate dehydrogenase  NAD, EC 1.4.1.2, 1.4.1.3, 1.4.1.4
   L-Glutamate + H2O + NAD+ <=> 2-Oxoglutarate + H+ + NADH + Ammonium  (cytosol)
   Genes: k141_170_2
   Rhea 15133, 15134; KEGG R00243; MetaNetX MNXR100085

6. Glutamate dehydrogenase (NADP), EC 1.4.1.13, 1.4.1.3, 1.4.1.4
   L-Glutamate + H2O + NADP+ <=> 2-Oxoglutarate + H+ + NADPH + Ammonium  (cytosol)
   Genes: k141_170_2
   Rhea 11612, 11613; KEGG R00248; MetaNetX MNXR100086

7. Glutamate synthase  NADH2, EC 1.4.1.14
   2-Oxoglutarate + L-Glutamine + H+ + NADH => 2 L-Glutamate + NAD+  (cytosol)
   Genes: k141_10_96 or k141_168_50 or k141_195_47
   Rhea 13753, 13754; KEGG R00093; MetaNetX MNXR100289

8. Glutamate synthase (NADPH), EC 1.4.1.13
   2-Oxoglutarate + L-Glutamine + H+ + NADPH => 2 L-Glutamate + NADP+  (cytosol)
   Genes: k141_105_16 or k141_10_96 or k141_168_50 or k141_97_29
   Rhea 15501, 15502; KEGG R00114; MetaNetX MNXR100291

Subsystem: Glutamate metabolism